A KEGG organism pathway
Organism: Enterobacteriaceae bacterium bta3-1 (Prokaryotes > Bacteria > Enterobacteria > unclassified Enterobacteriaceae)
The steps and any description are KEGG's general ones. This genome's genes are matched to them by orthology.

Genes:
F652_1334: Endonuclease III [K10773; EC 3.2.2.-, 4.2.99.18]
F652_192: Uracil-DNA glycosylase, family 1 [K03648; EC 3.2.2.27]
F652_3742: A/G-specific adenine glycosylase [K03575; EC 3.2.2.31]
F652_3465: Formamidopyrimidine-DNA glycosylase [K10563; EC 3.2.2.23, 4.2.99.18]
F652_381: Endonuclease VIII [K05522; EC 3.2.2.-, 4.2.99.18]
F652_2332: ADA regulatory protein/Methylated-DNA--protein-cysteine methyltransferase [K13529; EC 3.2.2.21]
F652_3433: DNA-3-methyladenine glycosylase [K01246; EC 3.2.2.20]
F652_4030: G:T/U mismatch-specific uracil/thymine DNA-glycosylase [K03649; EC 3.2.2.28]
F652_1563: Exodeoxyribonuclease III [K01142; EC 3.1.11.2]
F652_1793: Endonuclease IV [K01151; EC 3.1.21.2]
F652_3355: DNA polymerase I [K02335; EC 2.7.7.7]
recJ (F652_4163): Single-stranded-DNA-specific exonuclease RecJ [K07462; EC 3.1.-.-]
F652_492: DNA ligase [K01972; EC 6.5.1.2]
ligB (F652_3450): DNA ligase, LigB [K01972; EC 6.5.1.2]

This pathway is Base excision repair - Enterobacteriaceae bacterium bta3-1.
KEGG pathway ebb03410
Class: Genetic Information Processing > Replication and repair

Base excision repair (BER) is the predominant DNA damage repair pathway for the processing of small base lesions, derived from oxidation and alkylation damages. BER is normally defined as DNA repair initiated by lesion-specific DNA glycosylases and completed by either of the two sub-pathways: short-patch BER where only one nucleotide is replaced and long-patch BER where 2-13 nucleotides are replaced. Each sub-pathway of BER relies on the formation of protein complexes that assemble at the site of the DNA lesion and facilitate repair in a coordinated fashion. This process of complex formation appears to provide an increase in specificity and efficiency to the BER pathway, thereby facilitating the maintenance of genome integrity by preventing the accumulation of highly toxic repair intermediates.
